AGORA2 Helicobacter pylori Hp H 4: genome-scale metabolic model of Helicobacter pylori Hp H 4 (version 2.01)
AGORA2 reconstructs the metabolism of human-associated microbes: drafts from KBase/ModelSEED refined with the DEMETER pipeline (Heinken et al. 2023, PMID 36658342).

The model has 1281 reactions, 1324 metabolites and 616 genes. Metabolites by compartment: cytoplasm 1106, extracellular 109, periplasm 109.
Reactions are grouped by the subsystem they have in other AGORA2 strains.

Subsystems (reactions, genes):
- Transport, periplasmatic: 209, 0
- Glycerophospholipid metabolism: 148, 32
- Exchange/demand reaction: 123, 104
- Fatty acid synthesis: 99, 6
- Nucleotide interconversion: 52, 29
- Cell wall biosynthesis: 35, 26
- Lipopolysaccharide biosynthesis: 31, 20
- Folate metabolism: 25, 20
- Arginine and proline metabolism: 24, 32
- Glycolysis/gluconeogenesis: 20, 18
- Pentose phosphate pathway: 20, 17
- Ubiquinone and other terpenoid-quinone biosynthesis: 19, 8
- Peptide metabolism: 18, 2
- Xenobiotics metabolism: 18, 9
- Valine, leucine, and isoleucine metabolism: 15, 8
- Citric acid cycle: 15, 17
- Glycine, serine, alanine, and threonine metabolism: 15, 15
- NAD metabolism: 15, 13
- Terpenoid backbone biosynthesis: 14, 9
- Lysine metabolism: 13, 17
- Tryptophan metabolism: 13, 20
- Methionine and cysteine metabolism: 13, 12
- Flavonoid, isoflavonoid, and polyphenol metabolism: 13, 8
- Vitamin B6 metabolism: 12, 12
- CoA synthesis: 11, 10
- Purine synthesis: 11, 6
- Vitamin B2 metabolism: 11, 10
- Purine catabolism: 10, 12
- Vitamin B12 metabolism: 10, 1
- Aminosugar metabolism: 10, 12
- Alanine and aspartate metabolism: 10, 10
- Miscellaneous: 10, 17
- Phenylalanine metabolism: 10, 12
- Fatty acid oxidation: 9, 7
- Pyruvate metabolism: 9, 17
- Pyrimidine synthesis: 9, 11
- Fructose and mannose metabolism: 9, 11
- Glutathione metabolism: 8, 6
- Biotin metabolism: 8, 8
- Heme synthesis: 8, 8
- Pyrimidine catabolism: 7, 6
- Glutamate metabolism: 7, 8
- Thiamine metabolism: 7, 14
- Tyrosine metabolism: 6, 6
- Pentose and glucuronate interconversions: 6, 7
- Respiration: 6, 6
- Propanoate metabolism: 6, 9
- Sulfur metabolism: 5, 8
- Urea cycle: 5, 7
- Nucleotide sugar metabolism: 4, 2
- Phenylpropanoid biosynthesis: 4, 2
- Drug metabolism: 4, 1
- Galactose metabolism: 4, 8
- O-glycan degradation: 4, 1
- Vitamin A metabolism: 4, 4
- Beta-alanine metabolism: 3, 4
- N-glycan degradation: 3, 3
- Bile acid metabolism: 3, 1
- Tetrahydrobiopterin metabolism: 3, 3
- Cholesterol metabolism: 3, 2
- Methane metabolism: 3, 2
- Inositol phosphate metabolism: 3, 4
- ROS detoxification: 3, 8
- Ascorbate and aldarate metabolism: 2, 3
- Zeatin biosynthesis: 2, 2
- Aminobenzoate degradation: 2, 2
- Nucleotide salvage pathway: 2, 3
- Atrazine degradation: 2, 2
- Oxidative phosphorylation: 2, 3
- Squalene and cholesterol synthesis: 2, 3
- tRNA Charging: 2, 3
- Glyoxylate and dicarboxylate metabolism: 2, 1
- Selenoamino acid metabolism: 2, 2
- Histidine metabolism: 2, 3
- Taurine and hypotaurine metabolism: 2, 4
- Histone phosphorylation: 2, 4
- Limonene and pinene degradation: 2, 2
- Unassigned: 2, 1
- Benzoate degradation: 1, 1
- Butanoate metabolism: 1, 2
- Carbon fixation pathways in prokaryotes: 1, 2
- Plant polysaccharide degradation: 1, 1
- Transport, extracellular: 1, 0
- C5-branched dibasic acid metabolism: 1, 2
- Geraniol degradation: 1, 2
- Sphingolipid metabolism: 1, 2
- Naphthalene degradation: 1, 1
- Cyanoamino acid metabolism: 1, 2
- Starch and sucrose metabolism: 1, 1
- Isoquinoline alkaloid biosynthesis: 1, 1
- Others: 1, 2
- CoA catabolism: 1, 1
- Bile acid synthesis: 1, 1
- Reactions with no subsystem: 1, 0